One subsystem of 2702.524 (emmamglass/bacterialvaginosis_interactions), a genome-scale metabolic model of Gardnerella vaginalis: 3 reactions and 3 genes.
The model file names no subsystems; reactions are grouped by the subsystem or pathway that their identifiers have in BiGG, VMH, KEGG or MetaCyc, so a group may be only a fragment of its pathway.
The model names genes by KEGG entries, such as gvh:HMPREF9231_1338. These are probably homologs, not this organism's own genes.

reaction | equation | compartment | EC | gene rule | PMID
Fructose-Bisphosphate Aldolase, Putative | Glycerone-phosphate + Glyceraldehyde3-phosphate <=> D-fructose-1,6-bisphosphate | cytosol | 4.1.2.13 | gvh:HMPREF9231_1338 | -
D-Arabino-Hex-3-Ulose-6-Phosphate Isomerase | D-arabino-6-Phospho-hex-3-ulose <=> D-fructose-6-phosphate | cytosol | 5.3.1.27 | gvg:HMPREF0421_21239 | -
carbon-monoxide,water:ferredoxin oxidoreductase | CO2 + 3 H+ + Reducedferredoxin <=> CO + H2O + Oxidizedferredoxin | cytosol | 1.2.7.4 | cthm:CFE_0172 | -

Genes: gvh:HMPREF9231_1338, gvg:HMPREF0421_21239, cthm:CFE_0172

Subsystem: Methane metabolism